GCA_036503815.1 (dienerlab/2026_strain_course): (R)- and (S)-3-hydroxybutanoate biosynthesis (engineered)
Organism: an organism or community that the file does not name
48 reactions and 8 genes.

- CoA + 3-Oxoadipyl-CoA → Acetyl-CoA + Succinyl-CoA in the cytosol. Succinyl-CoA:acetyl-CoA C-acyltransferase (EC 2.3.1.16, 2.3.1.9), encoded by AP027764_1_1451 or AP027764_1_4415 or AP027764_1_939.
- 2 Acetyl-CoA ⇌ CoA + Acetoacetyl-CoA in the cytosol. Acetyl-CoA:acetyl-CoA C-acetyltransferase (EC 2.3.1.16, 2.3.1.9), encoded by AP027764_1_1451 or AP027764_1_4415 or AP027764_1_939.
- NAD + (S)-3-Hydroxybutyryl-CoA ⇌ H+ + NADH + Acetoacetyl-CoA in the cytosol. (S)-3-Hydroxybutanoyl-CoA:NAD+ oxidoreductase (EC 1.1.1.35), encoded by AP027764_1_1452 or AP027764_1_4414.
- H+ + NADPH + Acetoacetyl-CoA → NADP + (R)-3-Hydroxybutanoyl-CoA in the cytosol. (R)-3-Hydroxybutanoyl-CoA:NADP+ oxidoreductase (EC 1.1.1.36), encoded by AP027764_1_1452 or AP027764_1_2734 or AP027764_1_4014 or AP027764_1_4414 or AP027764_1_865.
- 2 H+ + NADPH + Acetoacetyl-CoA → NADP + 3-Hydroxybutanoyl-CoA in the cytosol. (S)-3-Hydroxybutanoyl-CoA:NADP+ oxidoreductase (EC 1.1.1.36), encoded by AP027764_1_1452 or AP027764_1_2734 or AP027764_1_4014 or AP027764_1_4414 or AP027764_1_865.
- NAD + M_3_Hydroxybutyryl_CoA ⇌ 2 H+ + NADH + Acetoacetyl-CoA in the cytosol. 3_Hydroxybutyryl_CoA_reductase (EC 1.1.1.36), encoded by AP027764_1_1452 or AP027764_1_2734 or AP027764_1_4014 or AP027764_1_4414 or AP027764_1_865.
- Acetyl-CoA + Propionyl-CoA ⇌ CoA + 2-Methylacetoacetyl-CoA in the cytosol. acetyl-CoA:propanoyl-CoA 2-C-acetyltransferase (EC 2.3.1.16, 2.3.1.9), encoded by AP027764_1_1451 or AP027764_1_4415 or AP027764_1_939.
- Acetyl-CoA + Butyryl-CoA ⇌ CoA + 3-Oxohexanoyl-CoA in the cytosol. butanoyl-CoA:acetyl-CoA C-butanoyltransferase (EC 2.3.1.16, 2.3.1.9), encoded by AP027764_1_1451 or AP027764_1_4415 or AP027764_1_939.
- NAD + (S)-Hydroxyhexanoyl-CoA ⇌ H+ + NADH + 3-Oxohexanoyl-CoA in the cytosol. (S)-Hydroxyhexanoyl-CoA:NAD+ oxidoreductase (EC 1.1.1.35), encoded by AP027764_1_1452 or AP027764_1_4414.
- H+ + NADPH + 3-Oxohexanoyl-CoA ⇌ NADP + (R)-Hydroxyhexanoyl-CoA in the cytosol. (3R)-3-Hydroxyacyl-CoA:NADP+ oxidoreductase (EC 1.1.1.36), encoded by AP027764_1_1452 or AP027764_1_2734 or AP027764_1_4014 or AP027764_1_4414 or AP027764_1_865.
- Acetyl-CoA + Octanoyl-CoA ⇌ CoA + 3-Oxodecanoyl-CoA in the cytosol. Octanoyl-CoA:acetyl-CoA C-acyltransferase (EC 2.3.1.16, 2.3.1.9), encoded by AP027764_1_1451 or AP027764_1_4415 or AP027764_1_939.
- NAD + (S)-Hydroxydecanoyl-CoA ⇌ H+ + NADH + 3-Oxodecanoyl-CoA in the cytosol. (S)-Hydroxydecanoyl-CoA:NAD+ oxidoreductase (EC 1.1.1.35), encoded by AP027764_1_1452 or AP027764_1_4414.
- H+ + NADPH + 3-Oxodecanoyl-CoA ⇌ NADP + (R)-Hydroxydecanoyl-CoA in the cytosol. (3R)-3-Hydroxyacyl-CoA:NADP+ oxidoreductase (EC 1.1.1.36), encoded by AP027764_1_1452 or AP027764_1_2734 or AP027764_1_4014 or AP027764_1_4414 or AP027764_1_865.
- Acetyl-CoA + Myristoyl-CoA ⇌ CoA + 3-Oxopalmitoyl-CoA in the cytosol. myristoyl-CoA:acetylCoA C-myristoyltransferase (EC 2.3.1.16, 2.3.1.9), encoded by AP027764_1_1451 or AP027764_1_4415 or AP027764_1_939.
- NAD + (S)-3-Hydroxyhexadecanoyl-CoA ⇌ H+ + NADH + 3-Oxopalmitoyl-CoA in the cytosol. (S)-3-Hydroxyhexadecanoyl-CoA:NAD+ oxidoreductase (EC 1.1.1.35), encoded by AP027764_1_1452 or AP027764_1_4414.
- Acetyl-CoA + Decanoyl-CoA ⇌ CoA + 3-Oxododecanoyl-CoA in the cytosol. Decanoyl-CoA:acetyl-CoA C-acyltransferase (EC 2.3.1.16, 2.3.1.9), encoded by AP027764_1_1451 or AP027764_1_4415 or AP027764_1_939.
- NAD + (S)-3-Hydroxydodecanoyl-CoA ⇌ H+ + NADH + 3-Oxododecanoyl-CoA in the cytosol. (S)-3-Hydroxydodecanoyl-CoA:NAD+ oxidoreductase (EC 1.1.1.35), encoded by AP027764_1_1452 or AP027764_1_4414.
- H+ + NADPH + 3-Oxododecanoyl-CoA ⇌ NADP + (R)-3-Hydroxydodecanoyl-CoA in the cytosol. (R)-Hydroxyacyl-CoA:NADP oxidoreductase (EC 1.1.1.36), encoded by AP027764_1_1452 or AP027764_1_2734 or AP027764_1_4014 or AP027764_1_4414 or AP027764_1_865.
- Acetyl-CoA + Hexanoyl-CoA ⇌ CoA + 3-Oxooctanoyl-CoA in the cytosol. Hexanoyl-CoA:acetyl-CoA C-acyltransferase (EC 2.3.1.16, 2.3.1.9), encoded by AP027764_1_1451 or AP027764_1_4415 or AP027764_1_939.
- NAD + (S)-Hydroxyoctanoyl-CoA ⇌ H+ + NADH + 3-Oxooctanoyl-CoA in the cytosol. (S)-Hydroxyoctanoyl-CoA:NAD+ oxidoreductase (EC 1.1.1.35), encoded by AP027764_1_1452 or AP027764_1_4414.
- H+ + NADPH + 3-Oxooctanoyl-CoA ⇌ NADP + (R)-Hydroxyoctanoyl-CoA in the cytosol. (3R)-3-Hydroxyacyl-CoA:NADP+ oxidoreductase (EC 1.1.1.36), encoded by AP027764_1_1452 or AP027764_1_2734 or AP027764_1_4014 or AP027764_1_4414 or AP027764_1_865.
- CoA + Benzoyl acetyl-CoA ⇌ H+ + Acetyl-CoA + Benzoyl-CoA in the cytosol. rxn03796 (EC 2.3.1.16, 2.3.1.9), encoded by AP027764_1_1451 or AP027764_1_4415 or AP027764_1_939.
- Acetyl-CoA + Acyl-CoA ⇌ CoA + 3-Oxoacyl-CoA in the cytosol. Acyl-CoA:acetyl-CoA C-acyltransferase (EC 2.3.1.16, 2.3.1.9), encoded by AP027764_1_1451 or AP027764_1_4415 or AP027764_1_939.
- NAD + (S)-3-Hydroxyacyl-CoA ⇌ H+ + NADH + 3-Oxoacyl-CoA in the cytosol. (3S)-3-Hydroxyacyl-CoA:NAD+ oxidoreductase (EC 1.1.1.35), encoded by AP027764_1_1452 or AP027764_1_4414.
- NADP + (R)-3-Hydroxyacyl-CoA ⇌ H+ + NADPH + 3-Oxoacyl-CoA in the cytosol. (3R)-3-Hydroxyacyl-CoA:NADP+ oxidoreductase (EC 1.1.1.36), encoded by AP027764_1_1452 or AP027764_1_4414.
- Acetyl-CoA + Lauroyl-CoA ⇌ CoA + 3-Oxotetradecanoyl-CoA in the cytosol. Lauroyl-CoA:acetyl-CoA C-acyltransferase (EC 2.3.1.16, 2.3.1.9), encoded by AP027764_1_1451 or AP027764_1_4415 or AP027764_1_939.
- H+ + NADH + 3-Oxotetradecanoyl-CoA → NAD + (S)-3-Hydroxytetradecanoyl-CoA in the cytosol. (S)-3-Hydroxytetradecanoyl-CoA:NAD+ oxidoreductase (EC 1.1.1.35), encoded by AP027764_1_1452 or AP027764_1_4414.
- H+ + NADPH + 3-Oxotetradecanoyl-CoA ⇌ NADP + (R)-3-hydroxytetradecanoyl-coa in the cytosol. (3R)-3-Hydroxyacyl-CoA:NADP+ oxidoreductase (EC 1.1.1.36), encoded by AP027764_1_1452 or AP027764_1_2734 or AP027764_1_4014 or AP027764_1_4414 or AP027764_1_865.
- Acetyl-CoA + OPC6-CoA ⇌ CoA + 3-Oxo-OPC8-CoA in the cytosol. rxn07681 (EC 2.3.1.16, 2.3.1.9), encoded by AP027764_1_1451 or AP027764_1_4415 or AP027764_1_939.
- NAD + 3-Hydroxy-OPC8-CoA ⇌ H+ + NADH + 3-Oxo-OPC8-CoA in the cytosol. rxn07680 (EC 1.1.1.35), encoded by AP027764_1_1452 or AP027764_1_4414.
- Acetyl-CoA + OPC4-CoA ⇌ CoA + 3-Oxo-OPC6-CoA in the cytosol. rxn07685 (EC 2.3.1.16, 2.3.1.9), encoded by AP027764_1_1451 or AP027764_1_4415 or AP027764_1_939.
- NAD + 3-Hydroxy-OPC6-CoA ⇌ H+ + NADH + 3-Oxo-OPC6-CoA in the cytosol. rxn07684 (EC 1.1.1.35), encoded by AP027764_1_1452 or AP027764_1_4414.
- Acetyl-CoA + (+)-7-Isojasmonic acid CoA ⇌ CoA + 3-Oxo-OPC4-CoA in the cytosol. rxn07689 (EC 2.3.1.16, 2.3.1.9), encoded by AP027764_1_1451 or AP027764_1_4415 or AP027764_1_939.
- NAD + 3-Hydroxy-OPC4-CoA ⇌ H+ + NADH + 3-Oxo-OPC4-CoA in the cytosol. rxn07688 (EC 1.1.1.35), encoded by AP027764_1_1452 or AP027764_1_4414.
- Acetyl-CoA + (4Z,7Z,10Z,13Z,16Z,19Z)-Docosahexaenoyl-CoA ⇌ CoA + (6Z,9Z,12Z,15Z,18Z,21Z)-3-Oxotetracosahexa-6,9,12,15,18,21-enoyl-CoA in the cytosol. rxn07727 (EC 2.3.1.16, 2.3.1.9), encoded by AP027764_1_1451 or AP027764_1_4415 or AP027764_1_939.
- Acetyl-CoA + (4Z,7Z,10Z,13Z,16Z)-Docosapentaenoyl-CoA ⇌ CoA + (6Z,9Z,12Z,15Z,18Z)-3-Oxotetracosapenta-6,9,12,15,18-enoyl-CoA in the cytosol. rxn07743 (EC 2.3.1.16, 2.3.1.9), encoded by AP027764_1_1451 or AP027764_1_4415 or AP027764_1_939.
- CoA + 7-Methyl-3-oxo-6-octenoyl-CoA ⇌ Acetyl-CoA + 5-Methylhex-4-enoyl-CoA in the cytosol. 7-methyl-3-oxo-6-octenoyl-CoA:acetyl-CoA C-acyltransferase (EC 2.3.1.16, 2.3.1.9), encoded by AP027764_1_1451 or AP027764_1_4415 or AP027764_1_939.
- CoA + 5-Methyl-3-oxo-4-hexenoyl-CoA ⇌ H+ + Acetyl-CoA + Dimethylacryloyl-CoA in the cytosol. 3-methylcrotonyl-CoA:acetyl-CoA C-acyltransferase (EC 2.3.1.16, 2.3.1.9), encoded by AP027764_1_1451 or AP027764_1_4415 or AP027764_1_939.
- NAD + 3alpha,7alpha,24-Trihydroxy-5beta-cholestanoyl-CoA ⇌ H+ + NADH + 3alpha,7alpha-Dihydroxy-5beta-24-oxocholestanoyl-CoA in the cytosol. 3alpha,7alpha,24-trihydroxy-5beta-cholestanoyl-CoA:NAD+ oxidoreductase (EC 1.1.1.35), encoded by AP027764_1_1452 or AP027764_1_4414.
- CoA + 3alpha,7alpha-Dihydroxy-5beta-24-oxocholestanoyl-CoA → Propionyl-CoA + Chenodeoxyglycocholoyl-CoA in the cytosol. acetyl-CoA C-acyltransferase, putative / 3-ketoacyl-CoA thiolase, putative (EC 2.3.1.16, 2.3.1.9), encoded by AP027764_1_1451 or AP027764_1_4415 or AP027764_1_939.
- NAD + 3alpha,7alpha,12alpha,24-Tetrahydroxy-5beta-cholestanoyl-CoA ⇌ H+ + NADH + 3alpha,7alpha,12alpha-Trihydroxy-5beta-24-oxocholestanoyl-CoA in the cytosol. 3alpha,7alpha,12alpha,24-tetrahydroxy-5beta-cholestanoyl-CoA:NAD+ oxidoreductase (EC 1.1.1.35), encoded by AP027764_1_1452 or AP027764_1_4414.
- NAD + (24R,25R)-3alpha,7alpha,12alpha,24-Tetrahydroxy-5beta-cholestan-26- oyl-CoA ⇌ H+ + NADH + 3alpha,7alpha,12alpha-Trihydroxy-5beta-24-oxocholestanoyl-CoA in the cytosol. 3alpha,7alpha,12alpha,24-tetrahydroxy-5beta-cholestanoyl-CoA:NAD+ oxidoreductase (EC 1.1.1.35), encoded by AP027764_1_1452 or AP027764_1_4414.
- NAD + (Hydroxymethylphenyl)succinyl-CoA ⇌ H+ + NADH + Benzoylsuccinyl-CoA in the cytosol. (3S)-3-Hydroxyacyl-CoA:NAD+ oxidoreductase (EC 1.1.1.35), encoded by AP027764_1_1452 or AP027764_1_4414.
- H+ + NADH + 3-Oxoadipyl-CoA → NAD + (3S)-3-Hydroxyadipyl-CoA in the cytosol. (S)-3-hydroxyacyl-CoA:NAD+ oxidoreductase (EC 1.1.1.35), encoded by AP027764_1_1452 or AP027764_1_4414.
- NAD + 3-Hydroxy-5-methylhex-4-enoyl-CoA ⇌ H+ + NADH + 5-Methyl-3-oxo-4-hexenoyl-CoA in the cytosol. 3-hydroxy-5-methylhex-4-enoyl-CoA:NAD+ oxidoreductase (EC 1.1.1.35), encoded by AP027764_1_1452 or AP027764_1_4414.
- NAD + (S)-3-Hydroxyoctadecanoyl-CoA → H+ + NADH + 3-Oxostearoyl-CoA in the cytosol. 3-hydroxyacyl-CoA dehydrogenase (3-oxooctadecanoyl-CoA) (EC 1.1.1.35), encoded by AP027764_1_1452 or AP027764_1_4414.
- CoA + 3-Oxostearoyl-CoA → H+ + Acetyl-CoA + Palmitoyl-CoA in the cytosol. 3-ketoacyl-CoA thiolase (EC 2.3.1.16, 2.3.1.9), encoded by AP027764_1_1451 or AP027764_1_4415 or AP027764_1_939.
- NAD + (2R)-3-hydroxy-2-methylpropanoate ⇌ H+ + NADH + (2S)-2-methyl-3-oxopropanoate in the cytosol. 3-Hydroxy-2-methylpropanoate:NAD+ oxidoreductase (EC 1.1.1.35), encoded by AP027764_1_1452 or AP027764_1_4414.